Cardiolipin Biosynthesis CL(a-13:0/a-17:0/i-14:0/a-21:0)[rac] (SMP0546103)

Organism: Bos taurus
Category: Metabolite Pathway / Metabolic
Propagated by homology from SMP0366326

Description
Cardiolipin (CL) is an important component of the inner mitochondrial membrane where it constitutes about 20% of the total lipid composition. It is essential for the optimal function of numerous enzymes that are involved in mitochondrial energy metabolism (Wikipedia). Cardiolipin biosynthesis occurs mainly in the mitochondria, but there also exists an alternative synthesis route for CDP-diacylglycerol that takes place in the endoplasmic reticulum. This second route may supplement this pathway. All membrane-localized enzymes are coloured dark green in the image. First, dihydroxyacetone phosphate (or glycerone phosphate) from glycolysis is used by the cytosolic enzyme glycerol-3-phosphate dehydrogenase [NAD(+)] to synthesize sn-glycerol 3-phosphate. Second, the mitochondrial outer membrane enzyme glycerol-3-phosphate acyltransferase esterifies an acyl-group to the sn-1 position of sn-glycerol 3-phosphate to form 1-acyl-sn-glycerol 3-phosphate (lysophosphatidic acid or LPA). Third, the enzyme 1-acyl-sn-glycerol-3-phosphate acyltransferase converts LPA into phosphatidic acid (PA or 1,2-diacyl-sn-glycerol 3-phosphate) by esterifying an acyl-group to the sn-2 position of the glycerol backbone. PA is then transferred to the inner mitochondrial membrane to continue cardiolipin synthesis. Fourth, magnesium-dependent phosphatidate cytidylyltransferase catalyzes the conversion of PA into CDP-diacylglycerol. Fifth, CDP-diacylglycerol--glycerol-3-phosphate 3-phosphatidyltransferase synthesizes phosphatidylglycerophosphate (PGP). Sixth, phosphatidylglycerophosphatase and protein-tyrosine phosphatase dephosphorylates PGP to form phosphatidylglycerol (PG). Last, cardiolipin synthase catalyzes the synthesis of cardiolipin by transferring a phosphatidyl group from a second CDP-diacylglycerol to PG. It requires a divalent metal cation cofactor.

Reactions among these elements
1. Dihydroxyacetone phosphate + NADH => Glycerol 3-phosphate + NAD; catalyst: Glycerol-3-phosphate dehydrogenase [NAD(+)], cytoplasmic (GPD1)
2. Anteisotridecanoyl-CoA + Glycerol 3-phosphate => Coenzyme A + LysoPA(a-13:0/0:0); catalyst: Glycerol-3-phosphate acyltransferase
3. LysoPA(a-13:0/0:0) + Anteisoheptadecanoyl-CoA => PA(a-13:0/a-17:0) + Coenzyme A; catalyst: 1-Acyl-sn-glycerol-3-phosphate acyltransferase epsilon
4. Cytidine triphosphate + PA(a-13:0/a-17:0) => Pyrophosphate + CDP-DG(a-13:0/a-17:0); catalyst: Phosphatidate cytidylyltransferase 2
5. CDP-DG(a-13:0/a-17:0) + Glycerol 3-phosphate => PGP(a-13:0/a-17:0) + Cytidine monophosphate; catalyst: CDP-diacylglycerol--glycerol-3-phosphate 3-phosphatidyltransferase, mitochondrial

Proteins
Glycerol-3-phosphate dehydrogenase [NAD(+)], cytoplasmic (GPD1, Q5EA88); Glycerol-3-phosphate dehydrogenase [NAD(+)], cytoplasmic (GPD1, Q2HJE6); Phosphatidate cytidylyltransferase 2 (CDS2, A0JNC1); CDP-diacylglycerol--glycerol-3-phosphate 3-phosphatidyltransferase, mitochondrial (PGS1, Q2KJ28); Glycerol-3-phosphate acyltransferase; 1-Acyl-sn-glycerol-3-phosphate acyltransferase epsilon; Phosphatidylglycerophosphatase and protein-tyrosine phosphatase 1; Cardiolipin synthase

Genes in the diagram
GPAM, AGPAT4, PTPMT1, CRLS1

Metabolites
Anteisoheptadecanoyl-CoA; Anteisotridecanoyl-CoA; CDP-DG(a-13:0/a-17:0); CDP-DG(i-14:0/a-21:0); Coenzyme A; Cytidine monophosphate; Cytidine triphosphate; Dihydroxyacetone phosphate; Glycerol 3-phosphate; Hydrogen Ion; LysoPA(a-13:0/0:0); NAD; NADH; PA(a-13:0/a-17:0); PG(16:0/16:0); PGP(a-13:0/a-17:0); Phosphate; Pyrophosphate; Water

References
PMID 16305752, PMID 16276094, PMID 19393038